One subsystem of Path2Models BMID000000140884, a genome-scale metabolic model of Synechococcus elongatus (strain PCC 7942): 18 reactions and 12 genes.
The model assigns no subsystems; reactions are grouped by the KEGG pathway of their KEGG reaction, so a group may be only a fragment of its pathway. Arrows are two-way because the pipeline did not curate directions.

1. chorismate:L-glutamine aminotransferase, EC 2.6.1.85
   chorismate(2-) + L-glutamine zwitterion ⇌ 4-amino-4-deoxychorismate(1-) + L-glutamate  (intracellular)
   Genes: Synpcc7942_1334
   KEGG R01716

2. Tetrahydrofolyl-[Glu](n):L-glutamate gamma-ligase (ADP-forming), EC 6.3.2.17
   Tetrahydrofolyl-[Glu](n) + ATP + L-glutamate ⇌ Tetrahydrofolyl-[Glu](n) + ADP + phosphate  (intracellular)
   Genes: Synpcc7942_0944
   KEGG R04241

3. Tetrahydrofolate:L-glutamate gamma-ligase (ADP-forming), EC 6.3.2.17
   ATP + (6S)-5,6,7,8-tetrahydrofolate + L-glutamate ⇌ a tetrahydrofolate-glutamate + ADP + phosphate  (intracellular)
   Genes: Synpcc7942_0944
   KEGG R00942

4. 7,8-dihydropteroate:L-glutamate ligase (ADP-forming), EC 6.3.2.12, 6.3.2.17
   H(+) + dihydrofolate(2-) + ADP + phosphate ⇌ ATP + L-glutamate + 7,8-dihydropteroate  (intracellular)
   Genes: Synpcc7942_0944
   KEGG R02237

5. 2-amino-4-hydroxy-6-hydroxymethyl-7,8-dihydropteridine-diphosphate:4-aminobenzoate 2-amino-4-hydroxydihydropteridine-6-methenyltransferase, EC 2.5.1.15
   2-Amino-4-hydroxy-6-hydroxymethyl-7,8-dihydropteridine diphosphate + 4-aminobenzoate ⇌ diphosphate(3-) + 7,8-dihydropteroate  (intracellular)
   Genes: Synpcc7942_2303
   KEGG R03067

6. 2-amino-4-hydroxy-6-hydroxymethyl-7,8-dihydropteridine:4-aminobenzoate 2-amino-4-hydroxydihydropteridine-6-methenyltransferase, EC 2.5.1.15
   H2O + 7,8-dihydropteroate ⇌ 4-aminobenzoate + 2-amino-6-(hydroxymethyl)-7,8-dihydropteridin-4-ol  (intracellular)
   Genes: Synpcc7942_2303
   KEGG R03066

7. ATP:2-amino-4-hydroxy-6-hydroxymethyl-7,8-dihydropteridine 6'-pyrophosphotransferase, EC 2.7.6.3
   H(+) + 2-Amino-4-hydroxy-6-hydroxymethyl-7,8-dihydropteridine diphosphate + AMP ⇌ ATP + 2-amino-6-(hydroxymethyl)-7,8-dihydropteridin-4-ol  (intracellular)
   Genes: Synpcc7942_2272
   KEGG R03503

8. 2-amino-4-hydroxy-6-(D-erythro-1,2,3-trihydroxypropyl)-7,8-dihydropteridine glycolaldehyde-lyase, EC 4.1.2.25
   7,8-dihydroneopterin ⇌ glycolaldehyde + 2-amino-6-(hydroxymethyl)-7,8-dihydropteridin-4-ol  (intracellular)
   Genes: Synpcc7942_0040
   KEGG R03504

9. GTP 8,9-lyase (cyclic pyranopterin monophosphate-forming), EC 4.1.99.18
   H2O + GTP ⇌ diphosphate(3-) + cyclic pyranopterin monophosphate hydrate  (intracellular)
   Genes: Synpcc7942_1282
   KEGG R09394

10. R09395
   cyclic pyranopterin monophosphate hydrate + 2 a sulfur acceptor ⇌ Molybdopterin  (intracellular)
   Genes: Synpcc7942_1283
   KEGG R09395

11. GTP 8,9-hydrolase, EC 3.5.4.16
   H(+) + H2O + GTP ⇌ Formamidopyrimidine nucleoside triphosphate  (intracellular)
   Genes: Synpcc7942_1597
   KEGG R00428

12. formamidopyrimidine nucleoside triphosphate amidohydrolase, EC 3.5.4.16
   H2O + Formamidopyrimidine nucleoside triphosphate ⇌ 2 H(+) + formate + triaminopyrimidine triphosphate  (intracellular)
   Genes: Synpcc7942_1597
   KEGG R05046

13. 2,5-Diaminopyrimidine nucleoside triphosphate mutase, EC 3.5.4.16
   H(+) + triaminopyrimidine triphosphate ⇌ 2,5-Diamino-6-(5'-triphosphoryl-3',4'-trihydroxy-2'-oxopentyl)- amino-4-oxopyrimidine  (intracellular)
   Genes: Synpcc7942_1597
   KEGG R05048

14. 2-Amino-4-hydroxy-6-(erythro-1,2,3-trihydroxypropyl) dihydropteridine triphosphate hydrolase, EC 3.5.4.16
   H(+) + H2O + 7,8-dihydroneopterin 3'-triphosphate(4-) ⇌ 2,5-Diamino-6-(5'-triphosphoryl-3',4'-trihydroxy-2'-oxopentyl)- amino-4-oxopyrimidine  (intracellular)
   Genes: Synpcc7942_1597
   KEGG R04639

15. 7-carboxy-7-carbaguanine:ammonia ligase (ADP-forming), EC 6.3.4.20
   H(+) + H2O + 7-cyano-7-deazaguanine + ADP + phosphate ⇌ NH4(+) + ATP + 7-carboxy-7-deazaguanine  (intracellular)
   Genes: Synpcc7942_1333
   KEGG R09978

16. 7-aminomethyl-7-carbaguanine:NADP+ oxidoreductase, EC 1.7.1.13
   3 H(+) + 7-cyano-7-deazaguanine + 2 NADPH ⇌ 7-ammoniomethyl-7-deazaguanine + 2 NADP(+)  (intracellular)
   Genes: Synpcc7942_1844
   KEGG R07605

17. 2-amino-4-hydroxy-6-(erythro-1,2,3-trihydroxypropyl) dihydropteridine triphosphate lyase, EC 4.2.3.12
   H(+) + triphosphate(4-) + 6-pyruvoyl-5,6,7,8-tetrahydropterin ⇌ H(+) + 7,8-dihydroneopterin 3'-triphosphate(4-)  (intracellular)
   Genes: Synpcc7942_1184 or Synpcc7942_1953
   KEGG R04286

18. 7,8-dihydroneopterin 3'-triphosphate acetaldehyde-lyase (6-carboxy-5,6,7,8-tetrahydropterin and triphosphate-forming), EC 4.1.2.50
   H(+) + H2O + 7,8-dihydroneopterin 3'-triphosphate(4-) ⇌ 2 H(+) + 6-carboxy-5,6,7,8-tetrahydropterin + triphosphate(4-) + acetaldehyde  (intracellular)
   Genes: Synpcc7942_1184 or Synpcc7942_1953
   KEGG R09959

Subsystem: Folate biosynthesis